Methionine Metabolism in Halomonas
Subsystem of HalomonasModelFBC (EnuhBlaise/Halomonas-elongata-Genome-Scale-Model), a genome-scale metabolic model of Halomonas. It holds 20 reactions and 18 genes.
The model file names no subsystems; reactions are grouped by the subsystem or pathway that their identifiers have in BiGG, VMH, KEGG or MetaCyc, so a group may be only a fragment of its pathway.

- Acetyl-CoA + L-Homoserine <-> CoA + O Acetyl L homoserine in the cytosol. Homoserine O trans acetylase (EC 2.3.1.31), encoded by fig_2745_489_peg_1000 and fig_2745_489_peg_1001.
- Hydrogen sulfide + O Acetyl L homoserine -> Acetate + H+ + L-Homocysteine in the cytosol. O acetylhomoserine  thiol  lyase (EC 2.5.1.49), no gene assigned.
- S-Adenosyl-L-homocysteine + H2O <-> Adenosine + L-Homocysteine in the cytosol. Adenosylhomocysteinase (EC 3.3.1.1), encoded by fig_2745_489_peg_3716.
- 5-Methyltetrahydrofolate + L-Homocysteine -> H+ + L-Methionine + 5,6,7,8-Tetrahydrofolate in the cytosol. Methionine synthase (EC 2.1.1.13), encoded by fig_2745_489_peg_2035 or fig_2745_489_peg_2894.
- ATP + H2O + L-Methionine -> S-Adenosyl-L-methionine + Phosphate + Diphosphate in the cytosol. Methionine adenosyltransferase (EC 2.5.1.6), encoded by fig_2745_489_peg_3714 or fig_2745_489_peg_677.
- S-Adenosyl-L-methionine + Cytosine <-> S-Adenosyl-L-homocysteine + H+ + 5-Methylcytosine in the cytosol. Cytosine 5 methyltransferase (EC 2.1.1.37), no gene assigned.
- S-Adenosyl-L-homocysteine + H2O -> Adenine + S-Ribosyl-L-homocysteine in the cytosol. S-adenosylhomocysteine nucleosidase (EC 3.2.2.9), encoded by fig_2745_489_peg_1702 or fig_2745_489_peg_177.
- S-Ribosyl-L-homocysteine -> 4,5-dihydroxy-2,3-pentanedione + L-Homocysteine in the cytosol. S-ribosylhomocysteine cleavage enzyme (EC 4.4.1.21), encoded by fig_2745_489_peg_676.
- 4,5-dihydroxy-2,3-pentanedione -> (2R,4S)-2-methyl-2,4-dihydroxydihydrofuran-3-one in the cytosol. 4,5-dihydroxy-2,3-pentanedione cyclization (spontaneous), spontaneous (no gene).
- H2O + (2R,4S)-2-methyl-2,4-dihydroxydihydrofuran-3-one -> (2R,4S)-2-methyl-2,3,3,4-tetrahydroxytetrahydrofuran in the cytosol. (2R,4S)-2-methyl-2,3,3,4-tetrahydroxytetrahydrofuran synthesis (spontaneous), spontaneous (no gene).
- 5-Methyltetrahydrofolate + L-Homocysteine -> L-Methionine + 5,6,7,8-Tetrahydrofolate in the cytosol. METS (EC 2.1.1.13), encoded by fig_2745_489_peg_2035 or fig_2745_489_peg_2894.
- H2O + L-Methionine -> 2-Oxobutanoate + Ammonium + Methanethiol in the cytosol. Methionine g lyase (EC 4.4.1.11), encoded by fig_2745_489_peg_1905.
- Hydrogen peroxide + L-Methionine -> H2O + L-Methionine Sulfoxide in the cytosol. Methionine oxidation (spontaneous), spontaneous (no gene).
- L-Methionine Sulfoxide + Reduced thioredoxin -> H2O + L-Methionine + Oxidized thioredoxin in the cytosol. L-methionine-S-oxide reductase (EC 1.8.4.14), encoded by fig_2745_489_peg_1357 or fig_2745_489_peg_2006 or fig_2745_489_peg_3851 or (fig_2745_489_peg_2006 and fig_2745_489_peg_2902) or (fig_2745_489_peg_2006 and fig_2745_489_peg_3851).
- Hydrogen peroxide + L-Methionine -> H2O + L-methionine-R-sulfoxide in the cytosol. Methionine oxidation 2 (spontaneous), spontaneous (no gene).
- L-methionine-R-sulfoxide + Reduced thioredoxin -> H2O + L-Methionine + Oxidized thioredoxin in the cytosol. L-methionine-R-sulfoxide reductase (EC 1.8.4.14), encoded by fig_2745_489_peg_3398 or fig_2745_489_peg_3851 or (fig_2745_489_peg_2902 and fig_2745_489_peg_3398) or (fig_2745_489_peg_3398 and fig_2745_489_peg_3851).
- L-Homoserine + Succinyl-CoA -> CoA + O-Succinyl-L-homoserine in the cytosol. Homoserine O-succinyltransferase (EC 2.3.1.46), no gene assigned.
- L-Cysteine + O-Succinyl-L-homoserine -> L-Cystathionine + H+ + Succinate in the cytosol. O-succinylhomoserine lyase (L-cysteine) (EC 2.5.1.48), encoded by fig_2745_489_peg_1905.
- L-Cystathionine + H2O -> L-Homocysteine + Ammonium + Pyruvate in the cytosol. Cystathionine b-lyase (EC 4.4.1.8), encoded by fig_2745_489_peg_3751 or fig_2745_489_peg_3823.
- H2O + O-Succinyl-L-homoserine -> 2-Oxobutanoate + H+ + Ammonium + Succinate in the cytosol. O succinylhomoserine lyase  elimination   reversible (EC 4.2.99.9), encoded by fig_2745_489_peg_1905.